Phosphatidylethanolamine Biosynthesis PE(20:5(5Z,8Z,11Z,14Z,17Z)/24:1(15Z)) (SMP0082628, PW083646)

Organism: Bos taurus
Category: Metabolite Pathway / Metabolic
Propagated by homology from SMP0015634

Description:
Phosphatidylethanolamines (PE) are a class of phospholipids that incorporate a phosphoric acid headgroup into a diacylglycerol backbone. They are the second most abundant phospholipid in eukaryotic cell membranes, and contrary to phosphatidylcholine, it is concentrated with phosphatidylserine in the cell membrane's inner leaflet. In the visualization, all enzymes that are dark green in colour are membrane-localized. The first pathway synthesizes phosphatidylethanolamine from ethanolamine via the Kennedy pathway. First, the cytosol-localized enzyme choline/ethanolamine kinase catalyzes the conversion of choline into phosphocholine. Second, choline-phosphate cytidylyltransferase, localized to the endoplasmic reticulum membrane, catalyzes the conversion of phosphocholine to CDP-choline. Last, choline/ethanolaminephosphotransferase catalyzes phosphatidylcholine biosynthesis from CDP-choline. It requires either magnesium or manganese ions as cofactors. Phosphatidylethanolamine is also synthesized from phosphatidylserine at the mitochondrial inner membrane by phosphatidylserine decarboxylase. Phosphatidylserine, itself, is synthesized using a base-exchange reaction with phosphatidylcholine. This reaction is catalyzed by phosphatidylserine synthase which is located in the endoplasmic reticulum membrane.

Proteins:
Phosphatidylserine decarboxylase proenzyme, mitochondrial (PISD, Q58DH2); Ethanolamine-phosphate cytidylyltransferase (PCYT2, Q5EA75); Choline kinase alpha (CHKA, F1MI39); Phosphatidylserine synthase 1 (PTDSS1, Q2KHY9); Ethanolaminephosphotransferase 1 (SELENOI, Q17QM4)

Metabolites:
Adenosine diphosphate; Adenosine triphosphate; CDP-Ethanolamine; Carbon dioxide; Choline; Cytidine monophosphate; Cytidine triphosphate; DG(20:5(5Z,8Z,11Z,14Z,17Z)/24:1(15Z)/0:0); Ethanolamine; Hydrogen Ion; L-Serine; O-Phosphoethanolamine; PC(20:5(5Z,8Z,11Z,14Z,17Z)/24:1(15Z)); PE(20:5(5Z,8Z,11Z,14Z,17Z)/24:1(15Z)); PS(20:5(5Z,8Z,11Z,14Z,17Z)/24:1(15Z)); Pyrophosphate

Reactions and transport:
1. L-Serine + PC(20:5(5Z,8Z,11Z,14Z,17Z)/24:1(15Z)) => PS(20:5(5Z,8Z,11Z,14Z,17Z)/24:1(15Z)) + Choline; enzyme: Phosphatidylserine synthase 1 (PTDSS1); EC 2.7.8.-
2. Transport: PS(20:5(5Z,8Z,11Z,14Z,17Z)/24:1(15Z)) [Endoplasmic Reticulum Membrane] => PS(20:5(5Z,8Z,11Z,14Z,17Z)/24:1(15Z)) [Mitochondrial Inner Membrane]
3. PS(20:5(5Z,8Z,11Z,14Z,17Z)/24:1(15Z)) => PE(20:5(5Z,8Z,11Z,14Z,17Z)/24:1(15Z)) + Carbon dioxide; enzyme: Phosphatidylserine decarboxylase proenzyme, mitochondrial (PISD)
4. Transport: PE(20:5(5Z,8Z,11Z,14Z,17Z)/24:1(15Z)) [Endoplasmic Reticulum Membrane] => PE(20:5(5Z,8Z,11Z,14Z,17Z)/24:1(15Z)) [Mitochondrial Inner Membrane]
5. Ethanolamine + Adenosine triphosphate => Adenosine diphosphate + Hydrogen Ion + O-Phosphoethanolamine; enzyme: Choline kinase alpha (CHKA); EC 2.7.1.82
6. Cytidine triphosphate + O-Phosphoethanolamine => CDP-Ethanolamine + Pyrophosphate; enzyme: Ethanolamine-phosphate cytidylyltransferase (PCYT2); EC 2.7.7.14
7. CDP-Ethanolamine + DG(20:5(5Z,8Z,11Z,14Z,17Z)/24:1(15Z)/0:0) => Cytidine monophosphate + PE(20:5(5Z,8Z,11Z,14Z,17Z)/24:1(15Z)); enzyme: Ethanolaminephosphotransferase 1 (SELENOI)

Linked pathways:
Phosphatidylcholine Biosynthesis via PC(20:5(5Z,8Z,11Z,14Z,17Z)/24:1(15Z))

References:
PMID 19393038, PMID 16305752, PMID 6859873